AGORA2 Prevotella disiens JCM 6334: Pyrimidine synthesis
Organism: Prevotella disiens JCM 6334
13 reactions and 17 genes.
Reactions are grouped by the subsystem they have in other AGORA2 strains.

1. Carbamoyl-Phosphate Synthase (Glutamine-Hydrolysing) (CBPS), EC 6.3.5.5
   2 ATP + L-glutamine + H2O + Bicarbonate -> 2 ADP + Carbamoyl phosphate + L-glutamate + 2 H+ + phosphate  (cytoplasm)
   Genes: g.208292.CDS.937
   Rhea 18636; KEGG R00575; MetaNetX MNXR96485

2. aspartate carbamoyltransferase (ASPCT), EC 2.1.3.2
   L-aspartate + Carbamoyl phosphate -> N-Carbamoyl-L-aspartate + H+ + phosphate  (cytoplasm)
   Genes: g.208292.CDS.2235 or g.208292.CDS.2304
   Rhea 20016; KEGG R01397; MetaNetX MNXR96080

3. Dihydroorotase (DHORTS), EC 3.5.2.3
   (S)-dihydroorotate + H2O <-> N-Carbamoyl-L-aspartate + H+  (cytoplasm)
   Genes: g.208292.CDS.1789 or g.208292.CDS.917
   Rhea 24299; KEGG R01993; MetaNetX MNXR97428

4. CTP Synthase (Glutamine) (CTPS2), EC 6.3.4.2
   ATP + L-glutamine + H2O + UTP -> ADP + CTP + L-glutamate + 2 H+ + phosphate  (cytoplasm)
   Genes: g.208292.CDS.937
   Rhea 26429; KEGG R00573; MetaNetX MNXR96945

5. dihydoorotic acid dehydrogenase (quinone8) (DHORD2), EC 1.3.5.2
   (S)-dihydroorotate + Ubiquinone-8 -> Orotate + Ubiquinol-8  (cytoplasm)
   Genes: g.208292.CDS.1289 and g.208292.CDS.1426
   MetaNetX MNXR68704

6. Orotidine-5-phosphate pyrophosphate phosphoribosyltransferase (OROTPT), EC 2.4.2.10
   Orotate + 5-Phospho-alpha-D-ribose 1-diphosphate -> Orotidine 5-phosphate + Diphosphate  (cytoplasm)
   Genes: g.208292.CDS.1221 or g.208292.CDS.913
   MetaNetX MNXR69599

7. Orotidine-5-Phosphate Decarboxylase (OMPDC), EC 4.1.1.23
   H+ + Orotidine 5-phosphate -> CO2 + UMP  (cytoplasm)
   Genes: g.208292.CDS.873
   Rhea 11599; KEGG R00965; MetaNetX MNXR102190

8. dihydroorotic acid (menaquinone-8) (DHORD5), EC 1.3.5.2
   (S)-dihydroorotate + Menaquinone 8 -> Menaquinol 8 + Orotate  (cytoplasm)
   Genes: g.208292.CDS.1426 and g.208292.CDS.1289
   MetaNetX MNXR26702

9. thymidine kinase GTPThymidine (TMDK2), EC 2.7.1.21
   GTP + Thymidine -> dTMP + GDP + H+  (cytoplasm)

10. Uridine Kinase (ATP:Uridine) (URIK1), EC 2.7.1.213, 2.7.1.48
   ATP + Uridine -> ADP + H+ + UMP  (cytoplasm)
   Genes: g.208292.CDS.217 or g.208292.CDS.2324
   KEGG R00964; MetaNetX MNXR105162

11. uridine kinase (GTP:Uridine) (URIK2), EC 2.7.1.48
   GTP + Uridine -> GDP + H+ + UMP  (cytoplasm)
   Genes: g.208292.CDS.2324 or g.208292.CDS.217
   KEGG R00968; MetaNetX MNXR105163

12. uridine kinase (ITP:Uridine) (URIK3), EC 2.7.1.48
   ITP(3-) + Uridine -> H+ + IDP(3-) + UMP  (cytoplasm)
   Genes: g.208292.CDS.2324 or g.208292.CDS.217
   KEGG R00970; MetaNetX MNXR105164

13. yUMP synthetase (YUMPS), EC 4.2.1.70
   alpha-D-Ribose 5-phosphate + uracil <-> H2O + Pseudouridine 5-phosphate  (cytoplasm)
   Genes: (g.208292.CDS.87 and g.208292.CDS.1188) or unknown genes and g.208292.CDS.1407 and g.208292.CDS.1438 and g.208292.CDS.880)
   MetaNetX MNXR70083